E_rectale_ATCC33656 (cumbof/muODE): S-methyl-5-thio-alpha-D-ribose 1-phosphate degradation II
Organism: an organism or community that the file does not name
3 reactions and 5 genes.

1. O-acetyl-L-homoserine:methanethiol 3-amino-3-carboxypropyltransferase (rxn00453_c0), EC 2.5.1.49
   MTTL + O-Acetyl-L-homoserine => H+ + L-Methionine + Acetate  (cytosol)
   Genes: NC_012781_1_1254 or NC_012781_1_766 or NC_012781_1_778

2. O-acetyl-L-homoserine:hydrogen sulfide S-(3-amino-3-carboxypropyl)transferase (rxn00952_c0), EC 2.5.1.49
   O-Acetyl-L-homoserine + H2S => Acetate + Homocysteine  (cytosol)
   Genes: NC_012781_1_1254 or NC_012781_1_766 or NC_012781_1_778

3. O3-acetyl-L-serine:thiosulfate 2-amino-2-carboxyethyltransferase (reducing, L-cysteine-forming) (rxn05733_c0), EC 2.5.1.49
   O-Acetyl-L-serine + H2S2O3 + trdrd => H+ + Acetate + L-Cysteine + Sulfite + trdox  (cytosol)
   Genes: NC_012781_1_1254 or NC_012781_1_2192 or NC_012781_1_280 or NC_012781_1_766 or NC_012781_1_778

Genes: NC_012781_1_1254, NC_012781_1_766, NC_012781_1_778, NC_012781_1_2192, NC_012781_1_280